Microbial metabolism in diverse environments - Cyanobium gracile
KEGG pathway cgc01120
Organism: Cyanobium gracile (Prokaryotes > Bacteria > Cyanobacteriota > Cyanobium)
Genes are placed on KEGG's reference pathway by orthology. The organism may not use every step.
Class: Pathway map

Reductive pentose phosphate cycle (Calvin cycle) (module M00165, complete in this genome)
1) CO2 + D-Ribulose 1,5-bisphosphate <=> 3-Phospho-D-glycerate. D-Ribulose 1,5-bisphosphate + CO2 + H2O <=> 2 3-Phospho-D-glycerate (R00024, EC 4.1.1.39). Catalysed by ribulose-bisphosphate carboxylase large chain: Cyagr_0014; ribulose-bisphosphate carboxylase small chain: Cyagr_0013.
2) 3-Phospho-D-glycerate <=> 3-Phospho-D-glyceroyl phosphate. ATP + 3-Phospho-D-glycerate <=> ADP + 3-Phospho-D-glyceroyl phosphate (R01512, EC 2.7.2.3). Catalysed by phosphoglycerate kinase: Cyagr_2775.
3) 3-Phospho-D-glyceroyl phosphate <=> D-Glyceraldehyde 3-phosphate. D-Glyceraldehyde 3-phosphate + Orthophosphate + NAD+ <=> 3-Phospho-D-glyceroyl phosphate + NADH + H+ (R01061, EC 1.2.1.12, 1.2.1.59). Catalysed by glyceraldehyde 3-phosphate dehydrogenase (phosphorylating): Cyagr_0696; glyceraldehyde-3-phosphate dehydrogenase (NAD(P)+) (phosphorylating): Cyagr_2332. Alternatively: D-Glyceraldehyde 3-phosphate + Orthophosphate + NADP+ <=> 3-Phospho-D-glyceroyl phosphate + NADPH + H+ (R01063, EC 1.2.1.59). Catalysed by glyceraldehyde-3-phosphate dehydrogenase (NAD(P)+) (phosphorylating): Cyagr_2332.
4) D-Glyceraldehyde 3-phosphate <=> Glycerone phosphate (R01015, EC 5.3.1.1). Catalysed by triosephosphate isomerase (TIM): Cyagr_0813.
5) D-Glyceraldehyde 3-phosphate + Glycerone phosphate <=> D-Fructose 1,6-bisphosphate. D-Fructose 1,6-bisphosphate <=> Glycerone phosphate + D-Glyceraldehyde 3-phosphate (R01068, EC 4.1.2.13). Catalysed by fructose-bisphosphate aldolase, class I: Cyagr_0655; fructose-bisphosphate aldolase, class II: Cyagr_0725.
6) D-Fructose 1,6-bisphosphate <=> D-Fructose 6-phosphate. D-Fructose 1,6-bisphosphate + H2O <=> D-Fructose 6-phosphate + Orthophosphate (R00762, EC 3.1.3.11). Catalysed by fructose-1,6-bisphosphatase II / sedoheptulose-1,7-bisphosphatase: Cyagr_0516.
7) D-Fructose 6-phosphate + D-Glyceraldehyde 3-phosphate <=> D-Erythrose 4-phosphate + D-Xylulose 5-phosphate (R01067, EC 2.2.1.1). Catalysed by transketolase: Cyagr_2185.
8) D-Erythrose 4-phosphate + Glycerone phosphate <=> Sedoheptulose 1,7-bisphosphate. Sedoheptulose 1,7-bisphosphate <=> Glycerone phosphate + D-Erythrose 4-phosphate (R01829, EC 4.1.2.13). Catalysed by fructose-bisphosphate aldolase, class I: Cyagr_0655; fructose-bisphosphate aldolase, class II: Cyagr_0725.
9) From the product of step 7: D-Erythrose 4-phosphate + D-Fructose 6-phosphate <=> Sedoheptulose 7-phosphate + D-Glyceraldehyde 3-phosphate. Sedoheptulose 7-phosphate + D-Glyceraldehyde 3-phosphate <=> D-Erythrose 4-phosphate + D-Fructose 6-phosphate (R08575, EC 2.2.1.2). Catalysed by transaldolase: Cyagr_0059, Cyagr_3165.
10) From the product of step 8: Sedoheptulose 1,7-bisphosphate <=> Sedoheptulose 7-phosphate. Sedoheptulose 1,7-bisphosphate + H2O <=> Sedoheptulose 7-phosphate + Orthophosphate (R01845, EC 3.1.3.11, 3.1.3.37). Catalysed by fructose-1,6-bisphosphatase II / sedoheptulose-1,7-bisphosphatase: Cyagr_0516.
11) Sedoheptulose 7-phosphate + D-Glyceraldehyde 3-phosphate <=> D-Ribose 5-phosphate + D-Xylulose 5-phosphate (R01641, EC 2.2.1.1). Catalysed by transketolase: Cyagr_2185.
12) D-Ribose 5-phosphate <=> D-Ribulose 5-phosphate (R01056, EC 5.3.1.6). Catalysed by ribose 5-phosphate isomerase A: Cyagr_3025.
13) From the product of step 11: D-Xylulose 5-phosphate <=> D-Ribulose 5-phosphate. D-Ribulose 5-phosphate <=> D-Xylulose 5-phosphate (R01529, EC 5.1.3.1). Catalysed by ribulose-phosphate 3-epimerase: Cyagr_0515.
14) D-Ribulose 5-phosphate <=> D-Ribulose 1,5-bisphosphate. ATP + D-Ribulose 5-phosphate <=> ADP + D-Ribulose 1,5-bisphosphate (R01523, EC 2.7.1.19). Catalysed by phosphoribulokinase: Cyagr_0731.

Pentose phosphate pathway (Pentose phosphate cycle) (module M00004, complete in this genome)
1) beta-D-Glucose 6-phosphate <=> D-Glucono-1,5-lactone 6-phosphate. beta-D-Glucose 6-phosphate + NADP+ <=> D-Glucono-1,5-lactone 6-phosphate + NADPH + H+ (R02736, EC 1.1.1.363, 1.1.1.49). Catalysed by glucose-6-phosphate 1-dehydrogenase: Cyagr_0308. Alternatively: beta-D-Glucose 6-phosphate + NAD+ <=> D-Glucono-1,5-lactone 6-phosphate + NADH + H+ (R10907, EC 1.1.1.363). Catalysed by glucose-6-phosphate 1-dehydrogenase: Cyagr_0308.
2) D-Glucono-1,5-lactone 6-phosphate <=> 6-Phospho-D-gluconate. D-Glucono-1,5-lactone 6-phosphate + H2O <=> 6-Phospho-D-gluconate (R02035, EC 3.1.1.31). Catalysed by 6-phosphogluconolactonase: Cyagr_0520.
3) 6-Phospho-D-gluconate <=> D-Ribulose 5-phosphate. 6-Phospho-D-gluconate + NADP+ <=> D-Ribulose 5-phosphate + CO2 + NADPH + H+ (R01528, EC 1.1.1.44). Catalysed by 6-phosphogluconate dehydrogenase: Cyagr_0519. Alternatively: 6-Phospho-D-gluconate + NAD+ <=> D-Ribulose 5-phosphate + CO2 + NADH + H+ (R10221, EC 1.1.1.343). Catalysed by 6-phosphogluconate dehydrogenase: Cyagr_0519.
4) D-Ribulose 5-phosphate <=> D-Xylulose 5-phosphate. Reaction R01529 (Cyagr_0515), as in step 13 of module M00165.
5) From the product of step 3: D-Ribulose 5-phosphate <=> D-Ribose 5-phosphate. Reaction R01056 (Cyagr_3025), as in step 12 of module M00165.
6) D-Ribose 5-phosphate + D-Xylulose 5-phosphate <=> Sedoheptulose 7-phosphate + D-Glyceraldehyde 3-phosphate. Reaction R01641 (Cyagr_2185), as in step 11 of module M00165.
7) Sedoheptulose 7-phosphate + D-Glyceraldehyde 3-phosphate <=> D-Erythrose 4-phosphate + D-Fructose 6-phosphate. Reaction R08575 (Cyagr_0059, Cyagr_3165), as in step 9 of module M00165.
8) D-Erythrose 4-phosphate + D-Xylulose 5-phosphate <=> D-Fructose 6-phosphate + D-Glyceraldehyde 3-phosphate. Reaction R01067 (Cyagr_2185), as in step 7 of module M00165.
9) D-Fructose 6-phosphate <=> alpha-D-Glucose 6-phosphate. alpha-D-Glucose 6-phosphate <=> D-Fructose 6-phosphate (R13199, EC 5.3.1.9). Catalysed by glucose-6-phosphate isomerase: Cyagr_0585.
10) alpha-D-Glucose 6-phosphate <=> beta-D-Glucose 6-phosphate (R02739, EC 5.3.1.9). Catalysed by glucose-6-phosphate isomerase: Cyagr_0585.

Assimilatory sulfate reduction, sulfate => H2S (module M00176, complete in this genome)
1) Sulfate <=> Adenylyl sulfate. ATP + Sulfate <=> Diphosphate + Adenylyl sulfate (R00529, EC 2.7.7.4). Catalysed by sulfate adenylyltransferase: Cyagr_1883.
2) Adenylyl sulfate <=> 3'-Phosphoadenylyl sulfate. ATP + Adenylyl sulfate <=> ADP + 3'-Phosphoadenylyl sulfate (R00509, EC 2.7.1.25). Catalysed by adenylylsulfate kinase: Cyagr_2863.
3) 3'-Phosphoadenylyl sulfate <=> Sulfite. Thioredoxin + 3'-Phosphoadenylyl sulfate <=> Thioredoxin disulfide + Sulfite + Adenosine 3',5'-bisphosphate (R02021, EC 1.8.4.8). Catalysed by phosphoadenosine phosphosulfate reductase: Cyagr_1567.
4) Sulfite <=> Hydrogen sulfide. Hydrogen sulfide + 6 Oxidized ferredoxin + 3 H2O <=> Sulfite + 6 Reduced ferredoxin + 6 H+ (R00859, EC 1.8.7.1). Catalysed by sulfite reductase (ferredoxin): Cyagr_0500.

Assimilatory nitrate reduction, nitrate => ammonia (module M00531, complete in this genome)
1) Nitrate <=> Nitrite. Nitrite + H2O + 2 Oxidized ferredoxin <=> Nitrate + 2 Reduced ferredoxin (R00791, EC 1.7.7.2). Catalysed by ferredoxin-nitrate reductase: Cyagr_2444.
2) Nitrite <=> Ammonia. Ammonia + 2 H2O + 6 Oxidized ferredoxin <=> Nitrite + 6 Reduced ferredoxin + 6 H+ (R00790, EC 1.7.7.1). Catalysed by ferredoxin-nitrite reductase: Cyagr_2450.

Reductive citrate cycle (Arnon-Buchanan cycle) (module M00173, partly present)
1) Acetyl-CoA <=> Pyruvate. 2 Reduced ferredoxin + Acetyl-CoA + CO2 + 2 H+ <=> 2 Oxidized ferredoxin + Pyruvate + CoA (R01196, EC 1.2.7.1). Catalysed by pyruvate-ferredoxin/flavodoxin oxidoreductase: Cyagr_3413. Alternatively: Pyruvate + CoA + Oxidized flavodoxin <=> Acetyl-CoA + CO2 + Reduced flavodoxin (R10866, EC 1.2.8.1). Catalysed by pyruvate-ferredoxin/flavodoxin oxidoreductase: Cyagr_3413.
2) Pyruvate <=> Phosphoenolpyruvate. ATP + Pyruvate + H2O <=> AMP + Phosphoenolpyruvate + Orthophosphate (R00199, EC 2.7.9.2). Catalysed by pyruvate, water dikinase: Cyagr_0046.
3) Phosphoenolpyruvate <=> Oxaloacetate. Orthophosphate + Oxaloacetate <=> H2O + Phosphoenolpyruvate + CO2 (R00345, EC 4.1.1.31). Catalysed by phosphoenolpyruvate carboxylase: Cyagr_1666.
4) Oxaloacetate <=> (S)-Malate. Reaction R00342. No gene is listed for this step.
5) (S)-Malate <=> Fumarate. (S)-Malate <=> Fumarate + H2O (R01082, EC 4.2.1.2). Catalysed by fumarate hydratase, class II: Cyagr_0753.
6) Fumarate <=> Succinate. Quinone + Succinate <=> Hydroquinone + Fumarate (R02164, EC 1.3.5.1). Catalysed by succinate dehydrogenase flavoprotein subunit: Cyagr_2438; succinate dehydrogenase iron-sulfur subunit: Cyagr_2440; succinate dehydrogenase cytochrome b subunit: Cyagr_2437.
7) Succinate <=> Succinyl-CoA. Reaction R00405. No gene is listed for this step.
8) Succinyl-CoA <=> 2-Oxoglutarate. Reaction R01197. No gene is listed for this step.
9) 2-Oxoglutarate <=> Isocitrate. Isocitrate + NADP+ <=> 2-Oxoglutarate + CO2 + NADPH + H+ (R00267, EC 1.1.1.42). Catalysed by isocitrate dehydrogenase: Cyagr_2160.
10) Isocitrate <=> cis-Aconitate. Isocitrate <=> cis-Aconitate + H2O (R01900, EC 4.2.1.3). Catalysed by aconitate hydratase 2 / 2-methylisocitrate dehydratase: Cyagr_2426.
11) cis-Aconitate <=> Citrate. Citrate <=> cis-Aconitate + H2O (R01325, EC 4.2.1.3). Catalysed by aconitate hydratase 2 / 2-methylisocitrate dehydratase: Cyagr_2426.
12) Citrate <=> (3S)-Citryl-CoA. Reaction R01322. No gene is listed for this step.
13) (3S)-Citryl-CoA <=> Oxaloacetate + Acetyl-CoA. Reaction R00354. No gene is listed for this step.

Further reactions
- Acetyl-CoA <=> Malonyl-CoA. ATP + Acetyl-CoA + HCO3- <=> ADP + Orthophosphate + Malonyl-CoA (R00742, EC 6.4.1.2). Catalysed by acetyl-CoA carboxylase, biotin carboxylase subunit: Cyagr_1484; acetyl-CoA carboxylase carboxyl transferase subunit alpha: Cyagr_0037; acetyl-CoA carboxylase carboxyl transferase subunit beta: Cyagr_0728; acetyl-CoA carboxylase biotin carboxyl carrier protein: Cyagr_2328.
- Oxaloacetate + Acetyl-CoA <=> Citrate. Citrate + CoA <=> Acetyl-CoA + H2O + Oxaloacetate (R00351, EC 2.3.3.5). Catalysed by 2-methylcitrate synthase: Cyagr_2872.
- Isocitrate <=> Oxalosuccinate. Isocitrate + NADP+ <=> Oxalosuccinate + NADPH + H+ (R01899, EC 1.1.1.42). Catalysed by isocitrate dehydrogenase: Cyagr_2160.
- Oxalosuccinate <=> 2-Oxoglutarate. Oxalosuccinate <=> 2-Oxoglutarate + CO2 (R00268, EC 1.1.1.42). Catalysed by isocitrate dehydrogenase: Cyagr_2160.
- Glycine <=> L-Serine. 5,10-Methylenetetrahydrofolate + Glycine + H2O <=> Tetrahydrofolate + L-Serine (R00945, EC 2.1.2.1). Catalysed by glycine hydroxymethyltransferase: Cyagr_2074.
- L-Serine <=> Hydroxypyruvate. L-Serine + Glyoxylate <=> Hydroxypyruvate + Glycine (R00588, EC 2.6.1.45). Catalysed by alanine-glyoxylate transaminase / serine-glyoxylate transaminase / serine-pyruvate transaminase: Cyagr_0477.
- 2-Phospho-D-glycerate <=> Phosphoenolpyruvate. 2-Phospho-D-glycerate <=> Phosphoenolpyruvate + H2O (R00658, EC 4.2.1.11). Catalysed by enolase 1/2/3: Cyagr_2748.
- Acetate <=> Acetyl phosphate. ATP + Acetate <=> ADP + Acetyl phosphate (R00315, EC 2.7.2.1). Catalysed by acetate kinase: Cyagr_2441.
- Acetate <=> Acetyl-CoA. ATP + Acetate + CoA <=> AMP + Diphosphate + Acetyl-CoA (R00235, EC 6.2.1.1). Catalysed by acetyl-CoA synthetase: Cyagr_0419.
- 10-Formyltetrahydrofolate <=> 5,10-Methenyltetrahydrofolate. 5,10-Methenyltetrahydrofolate + H2O <=> 10-Formyltetrahydrofolate + H+ (R01655, EC 3.5.4.9). Catalysed by methylenetetrahydrofolate dehydrogenase (NADP+) / methenyltetrahydrofolate cyclohydrolase: Cyagr_0318.
- 5,10-Methenyltetrahydrofolate <=> 5,10-Methylenetetrahydrofolate. 5,10-Methylenetetrahydrofolate + NADP+ <=> 5,10-Methenyltetrahydrofolate + NADPH (R01220, EC 1.5.1.5). Catalysed by methylenetetrahydrofolate dehydrogenase (NADP+) / methenyltetrahydrofolate cyclohydrolase: Cyagr_0318.
- 5,10-Methylenetetrahydrofolate <=> 5-Methyltetrahydrofolate. 5-Methyltetrahydrofolate + NAD+ <=> 5,10-Methylenetetrahydrofolate + NADH + H+ (R07168, EC 1.5.1.54). Catalysed by methylenetetrahydrofolate reductase (NADH): Cyagr_2880.
- (2R)-O-Phospho-3-sulfolactate <=> (2R)-3-Sulfolactate. (2R)-O-Phospho-3-sulfolactate + H2O <=> (2R)-3-Sulfolactate + Orthophosphate (R05789, EC 3.1.3.71). Catalysed by 2-phosphosulfolactate phosphatase: Cyagr_0411.
- L-Aspartate <=> 4-Phospho-L-aspartate. ATP + L-Aspartate <=> ADP + 4-Phospho-L-aspartate (R00480, EC 2.7.2.4). Catalysed by aspartate kinase: Cyagr_2280.
- 4-Phospho-L-aspartate <=> L-Aspartate 4-semialdehyde. L-Aspartate 4-semialdehyde + Orthophosphate + NADP+ <=> 4-Phospho-L-aspartate + NADPH + H+ (R02291, EC 1.2.1.11). Catalysed by aspartate-semialdehyde dehydrogenase: Cyagr_2292.
- 2-Dehydro-3-deoxy-6-phospho-D-gluconate <=> Pyruvate + D-Glyceraldehyde 3-phosphate. 2-Dehydro-3-deoxy-6-phospho-D-gluconate <=> D-Glyceraldehyde 3-phosphate + Pyruvate (R05605, EC 4.1.2.14). Catalysed by 2-dehydro-3-deoxyphosphogluconate aldolase / (4S)-4-hydroxy-2-oxoglutarate aldolase: Cyagr_1881.
- (Z)-But-2-ene-1,2,3-tricarboxylate <=> (2S,3R)-3-Hydroxybutane-1,2,3-tricarboxylate. (2S,3R)-3-Hydroxybutane-1,2,3-tricarboxylate <=> (Z)-But-2-ene-1,2,3-tricarboxylate + H2O (R04425, EC 4.2.1.99). Catalysed by aconitate hydratase 2 / 2-methylisocitrate dehydratase: Cyagr_2426.
- (S)-Malate <=> Oxaloacetate. (S)-Malate + Quinone <=> Oxaloacetate + Hydroquinone (R00361, EC 1.1.5.4). Catalysed by malate dehydrogenase (quinone): Cyagr_3298.
- Acetaldehyde <=> Acetate. Acetaldehyde + NAD+ + H2O <=> Acetate + NADH + H+ (R00710, EC 1.2.1.3). Catalysed by aldehyde dehydrogenase (NAD+): Cyagr_2982.
- Glycolate <=> Glyoxylate. Glycolate + Oxygen <=> Glyoxylate + Hydrogen peroxide (R00475, EC 1.1.3.15). Catalysed by glycolate dehydrogenase FAD-linked subunit: Cyagr_1081; glycolate dehydrogenase FAD-binding subunit: Cyagr_2163; glycolate dehydrogenase iron-sulfur subunit: Cyagr_2161.
- Glycolate <=> Glyoxylate. Glycolate + Acceptor <=> Glyoxylate + Reduced acceptor (R00476, EC 1.1.99.14). Catalysed by glycolate dehydrogenase FAD-linked subunit: Cyagr_1081; glycolate dehydrogenase FAD-binding subunit: Cyagr_2163; glycolate dehydrogenase iron-sulfur subunit: Cyagr_2161.
- Pyruvate <=> Phosphoenolpyruvate. ATP + Pyruvate <=> ADP + Phosphoenolpyruvate (R00200, EC 2.7.1.40). Catalysed by pyruvate kinase: Cyagr_0631, Cyagr_1058.
- Pyruvate <=> Acetyl-CoA. Pyruvate + CoA + NAD+ <=> Acetyl-CoA + CO2 + NADH + H+ (R00209, EC 1.2.1.104). Catalysed by pyruvate dehydrogenase E1 component subunit alpha: Cyagr_1184; pyruvate dehydrogenase E1 component subunit beta: Cyagr_0464; dihydrolipoyl dehydrogenase: Cyagr_1333; pyruvate dehydrogenase E2 component (dihydrolipoyllysine-residue acetyltransferase): Cyagr_1289.
- L-Glutamate <=> L-Glutamine. 2 L-Glutamate + 2 Oxidized ferredoxin <=> L-Glutamine + 2-Oxoglutarate + 2 Reduced ferredoxin + 2 H+ (R00021, EC 1.4.7.1). Catalysed by glutamate synthase (ferredoxin): Cyagr_1859.
- 2-Oxoglutarate <=> Succinyl-CoA. 2-Oxoglutarate + CoA + NAD+ <=> Succinyl-CoA + CO2 + NADH + H+ (R08549, EC 1.2.1.105). Catalysed by dihydrolipoyl dehydrogenase: Cyagr_1333.
- L-Glutamate <=> 4-Aminobutanoate. L-Glutamate <=> 4-Aminobutanoate + CO2 (R00261, EC 4.1.1.15). Catalysed by glutamate decarboxylase: Cyagr_2398.
- L-Glutamate <=> L-Glutamyl-tRNA(Glu). tRNA(Glu) + L-Glutamate + ATP <=> L-Glutamyl-tRNA(Glu) + Diphosphate + AMP (R05578, EC 6.1.1.17). Catalysed by glutamyl-tRNA synthetase: Cyagr_1116, Cyagr_3009.
- L-Glutamyl-tRNA(Glu) <=> (S)-4-Amino-5-oxopentanoate. L-Glutamyl-tRNA(Glu) + NADPH + H+ <=> (S)-4-Amino-5-oxopentanoate + tRNA(Glu) + NADP+ (R04109, EC 1.2.1.70). Catalysed by glutamyl-tRNA reductase: Cyagr_0517.
- (S)-4-Amino-5-oxopentanoate <=> 5-Aminolevulinate. 5-Aminolevulinate <=> (S)-4-Amino-5-oxopentanoate (R02272, EC 5.4.3.8). Catalysed by glutamate-1-semialdehyde 2,1-aminomutase: Cyagr_1082.
- 5-Aminolevulinate <=> Porphobilinogen. 2 5-Aminolevulinate <=> Porphobilinogen + 2 H2O (R00036, EC 4.2.1.24). Catalysed by porphobilinogen synthase: Cyagr_1463.
- Porphobilinogen <=> Hydroxymethylbilane. 4 Porphobilinogen + H2O <=> Hydroxymethylbilane + 4 Ammonia (R00084, EC 2.5.1.61). Catalysed by hydroxymethylbilane synthase: Cyagr_0088.
- Hydroxymethylbilane <=> Uroporphyrinogen III. Hydroxymethylbilane <=> Uroporphyrinogen III + H2O (R03165, EC 4.2.1.75). Catalysed by uroporphyrinogen-III synthase: Cyagr_2945.
- Uroporphyrinogen III <=> Precorrin 2. 2 S-Adenosyl-L-methionine + Uroporphyrinogen III <=> 2 S-Adenosyl-L-homocysteine + Precorrin 2 (R03194, EC 2.1.1.107). Catalysed by uroporphyrin-III C-methyltransferase: Cyagr_2462.
- 3-Phospho-D-glycerate <=> 3-Phosphonooxypyruvate. 3-Phospho-D-glycerate + NAD+ <=> 3-Phosphonooxypyruvate + NADH + H+ (R01513, EC 1.1.1.95). Catalysed by D-3-phosphoglycerate dehydrogenase / 2-oxoglutarate reductase: Cyagr_3137.
- D-Fructose 6-phosphate <=> D-Erythrose 4-phosphate. D-Fructose 6-phosphate + Orthophosphate <=> Acetyl phosphate + D-Erythrose 4-phosphate + H2O (R00761, EC 4.1.2.22). Catalysed by xylulose-5-phosphate/fructose-6-phosphate phosphoketolase: Cyagr_2442.
- D-Ribose 5-phosphate <=> 5-Phospho-alpha-D-ribose 1-diphosphate. ATP + D-Ribose 5-phosphate <=> AMP + 5-Phospho-alpha-D-ribose 1-diphosphate (R01049, EC 2.7.6.1). Catalysed by ribose-phosphate pyrophosphokinase: Cyagr_0254.
- L-Serine <=> O-Acetyl-L-serine. L-Serine + Acetyl-CoA <=> O-Acetyl-L-serine + CoA (R00586, EC 2.3.1.30). Catalysed by serine O-acetyltransferase: Cyagr_1035, Cyagr_2247.
- Hydrogen sulfide + O-Acetyl-L-serine <=> Acetate + L-Cysteine. O-Acetyl-L-serine + Hydrogen sulfide <=> L-Cysteine + Acetate (R00897, EC 2.5.1.47). Catalysed by cysteine synthase: Cyagr_1037, Cyagr_1045, Cyagr_2211.
- L-Serine <=> 5,10-Methylenetetrahydromethanopterin. L-Serine + 5,6,7,8-Tetrahydromethanopterin <=> 5,10-Methylenetetrahydromethanopterin + Glycine + H2O (R09099, EC 2.1.2.1). Catalysed by glycine hydroxymethyltransferase: Cyagr_2074.
- 2-Phospho-D-glycerate <=> 3-Phospho-D-glycerate (R01518, EC 5.4.2.12). Catalysed by 2,3-bisphosphoglycerate-independent phosphoglycerate mutase: Cyagr_3150.
- alpha-D-Glucose 6-phosphate <=> beta-D-Fructose 6-phosphate (R02740, EC 5.3.1.9). Catalysed by glucose-6-phosphate isomerase: Cyagr_0585.
- 4-Hydroxybenzoate <=> Phenol. 4-Hydroxybenzoate <=> Phenol + CO2 (R01238, EC 4.1.1.61). Catalysed by flavin prenyltransferase: Cyagr_0709.
- S-(Hydroxymethyl)glutathione <=> S-Formylglutathione. S-(Hydroxymethyl)glutathione + NAD+ <=> S-Formylglutathione + NADH + H+ (R06983, EC 1.1.1.284). Catalysed by S-(hydroxymethyl)glutathione dehydrogenase / alcohol dehydrogenase: Cyagr_0584.
- S-Formylglutathione <=> Formate. S-Formylglutathione + H2O <=> Formate + Glutathione (R00527, EC 3.1.2.12). Catalysed by S-formylglutathione hydrolase: Cyagr_0583.
- Methylamine <=> N-Methyl-L-glutamate. Methylamine + L-Glutamate <=> Ammonia + N-Methyl-L-glutamate (R01586, EC 2.1.1.21). Catalysed by methylamine---glutamate N-methyltransferase subunit C: Cyagr_1907.
- L-Aspartate 4-semialdehyde <=> (2S,4S)-4-Hydroxy-2,3,4,5-tetrahydrodipicolinate. L-Aspartate 4-semialdehyde + Pyruvate <=> (2S,4S)-4-Hydroxy-2,3,4,5-tetrahydrodipicolinate + H2O (R10147, EC 4.3.3.7). Catalysed by 4-hydroxy-tetrahydrodipicolinate synthase: Cyagr_2291.
- L-2,4-Diaminobutanoate <=> 1,3-Diaminopropane. L-2,4-Diaminobutanoate <=> 1,3-Diaminopropane + CO2 (R07650, EC 4.1.1.86). Catalysed by L-2,4-diaminobutyrate decarboxylase: Cyagr_0479.
- Urea <=> HCO3- + Ammonia. Urea + 2 H2O <=> HCO3- + 2 Ammonia (R13420, EC 3.5.1.5). Catalysed by urease subunit alpha: Cyagr_2557; urease subunit beta: Cyagr_2556; urease subunit gamma: Cyagr_2555.
- Ammonia <=> L-Glutamine. ATP + L-Glutamate + Ammonia <=> ADP + Orthophosphate + L-Glutamine (R00253, EC 6.3.1.2). Catalysed by glutamine synthetase: Cyagr_0475, Cyagr_0996, Cyagr_1005, Cyagr_1013.
- Sulfate <=> Adenylyl sulfate. ADP + Sulfate <=> Orthophosphate + Adenylyl sulfate (R00530, EC 2.7.7.5). Catalysed by sulfate adenylyltransferase (ADP) / ATP adenylyltransferase: Cyagr_0558.
- 3'-Phosphoadenylyl sulfate <=> Adenylyl sulfate. 3'-Phosphoadenylyl sulfate + H2O <=> Adenylyl sulfate + Orthophosphate (R00508, EC 3.1.3.7). Catalysed by 3'(2'), 5'-bisphosphate nucleotidase: Cyagr_1431.
- Hydrogen sulfide <=> Polysulfide. n Hydrogen sulfide + n Quinone <=> Polysulfide + n Hydroquinone (R10152, EC 1.8.5.4). Catalysed by sulfide:quinone oxidoreductase: Cyagr_1062.
- Thiosulfate <=> Sulfite. Thiosulfate + Cyanide ion <=> Sulfite + Thiocyanate (R01931, EC 2.8.1.1). Catalysed by thiosulfate/3-mercaptopyruvate sulfurtransferase: Cyagr_1511.
- D-Glucose 1-phosphate <=> UDP-glucose. UTP + D-Glucose 1-phosphate <=> Diphosphate + UDP-glucose (R00289, EC 2.7.7.9). Catalysed by UTP---glucose-1-phosphate uridylyltransferase: Cyagr_2881.
- UDP-glucose <=> UDP-glucuronate. UDP-glucose + H2O + 2 NAD+ <=> UDP-glucuronate + 2 NADH + 2 H+ (R00286, EC 1.1.1.22). Catalysed by UDPglucose 6-dehydrogenase: Cyagr_2148.
- Ethanol <=> Acetaldehyde. Ethanol + NADP+ <=> Acetaldehyde + NADPH + H+ (R00746, EC 1.1.1.2). Catalysed by alcohol dehydrogenase (NADP+): Cyagr_1949; alcohol/geraniol dehydrogenase (NADP+): Cyagr_1734.
- Ethanol <=> Acetaldehyde. Ethanol + NAD+ <=> Acetaldehyde + NADH + H+ (R00754, EC 1.1.1.1). Catalysed by S-(hydroxymethyl)glutathione dehydrogenase / alcohol dehydrogenase: Cyagr_0584; alcohol dehydrogenase, propanol-preferring: Cyagr_1908.
- D-Fructose 1-phosphate <=> Glycerone phosphate. D-Fructose 1-phosphate <=> Glycerone phosphate + D-Glyceraldehyde (R02568, EC 4.1.2.13). Catalysed by fructose-bisphosphate aldolase, class I: Cyagr_0655; fructose-bisphosphate aldolase, class II: Cyagr_0725.
- beta-D-Glucose <=> D-Glucono-1,5-lactone. beta-D-Glucose + NAD+ <=> D-Glucono-1,5-lactone + NADH + H+ (R01520, EC 1.1.1.47). Catalysed by glucose 1-dehydrogenase: Cyagr_2793.
- beta-D-Glucose <=> D-Glucono-1,5-lactone. beta-D-Glucose + NADP+ <=> D-Glucono-1,5-lactone + NADPH + H+ (R01521, EC 1.1.1.47). Catalysed by glucose 1-dehydrogenase: Cyagr_2793.
- beta-D-Glucose <=> beta-D-Glucose 6-phosphate. ATP + beta-D-Glucose <=> ADP + beta-D-Glucose 6-phosphate (R01600, EC 2.7.1.2). Catalysed by glucokinase: Cyagr_0391; glucokinase: Cyagr_0133.
- alpha-D-Glucose <=> alpha-D-Glucose 6-phosphate. ATP + alpha-D-Glucose <=> ADP + alpha-D-Glucose 6-phosphate (R01786, EC 2.7.1.2). Catalysed by glucokinase: Cyagr_0391; glucokinase: Cyagr_0133.
- D-Glucose 1-phosphate <=> alpha-D-Glucose 6-phosphate (R00959, EC 5.4.2.2). Catalysed by phosphoglucomutase: Cyagr_1550.
- Benzoyl phosphate <=> Benzoate. Benzoyl phosphate + H2O <=> Benzoate + Orthophosphate (R01421, EC 3.6.1.7). Catalysed by acylphosphatase: Cyagr_0311.
- Pyridoxine <=> Pyridoxal. Pyridoxine + NADP+ <=> Pyridoxal + NADPH + H+ (R01708, EC 1.1.1.65). Catalysed by pyridoxine 4-dehydrogenase: Cyagr_1647.
- Pyridoxamine <=> Pyridoxal. Pyridoxamine + H2O + Oxygen <=> Pyridoxal + Ammonia + Hydrogen peroxide (R01710, EC 1.4.3.5). Catalysed by pyridoxamine 5'-phosphate oxidase: Cyagr_0854, Cyagr_1991.
- Pyridoxine <=> Pyridoxal. Pyridoxine + Oxygen <=> Pyridoxal + Hydrogen peroxide (R01711, EC 1.4.3.5). Catalysed by pyridoxamine 5'-phosphate oxidase: Cyagr_0854, Cyagr_1991.
- L-Homoserine <=> O-Phospho-L-homoserine. ATP + L-Homoserine <=> ADP + O-Phospho-L-homoserine (R01771, EC 2.7.1.39). Catalysed by homoserine kinase: Cyagr_0392.
- O-Phospho-L-homoserine <=> L-Threonine. O-Phospho-L-homoserine + H2O <=> L-Threonine + Orthophosphate (R01466, EC 4.2.3.1). Catalysed by threonine synthase: Cyagr_0723, Cyagr_2392.
- L-Homoserine <=> L-Aspartate 4-semialdehyde. L-Homoserine + NAD+ <=> L-Aspartate 4-semialdehyde + NADH + H+ (R01773, EC 1.1.1.3). Catalysed by homoserine dehydrogenase: Cyagr_3271.
- L-Homoserine <=> L-Aspartate 4-semialdehyde. L-Homoserine + NADP+ <=> L-Aspartate 4-semialdehyde + NADPH + H+ (R01775, EC 1.1.1.3). Catalysed by homoserine dehydrogenase: Cyagr_3271.
- L-Homoserine <=> O-Succinyl-L-homoserine. Succinyl-CoA + L-Homoserine <=> CoA + O-Succinyl-L-homoserine (R01777, EC 2.3.1.46). Catalysed by homoserine O-acetyltransferase/O-succinyltransferase: Cyagr_1004, Cyagr_1076.
- (S)-Lactate <=> Pyruvate. (S)-Lactate + NAD+ <=> Pyruvate + NADH + H+ (R00703, EC 1.1.1.27). Catalysed by L-lactate dehydrogenase: Cyagr_1028.
- 6-Hydroxyhexanoic acid <=> Adipate semialdehyde. 6-Hydroxyhexanoic acid + NADP+ <=> Adipate semialdehyde + NADPH + H+ (R05231, EC 1.1.1.2). Catalysed by alcohol dehydrogenase (NADP+): Cyagr_1949.
- LL-2,6-Diaminoheptanedioate <=> meso-2,6-Diaminoheptanedioate (R02735, EC 5.1.1.7). Catalysed by diaminopimelate epimerase: Cyagr_0580.
- meso-2,6-Diaminoheptanedioate <=> L-Lysine. meso-2,6-Diaminoheptanedioate <=> L-Lysine + CO2 (R00451, EC 4.1.1.20). Catalysed by diaminopimelate decarboxylase: Cyagr_0209.
- Geraniol <=> Geranial. Geraniol + NADP+ <=> Geranial + NADPH + H+ (R03581, EC 1.1.1.183). Catalysed by alcohol/geraniol dehydrogenase (NADP+): Cyagr_1734.
- 2,3,4,5-Tetrahydrodipicolinate <=> (2S,4S)-4-Hydroxy-2,3,4,5-tetrahydrodipicolinate. 2,3,4,5-Tetrahydrodipicolinate + NAD+ + H2O <=> (2S,4S)-4-Hydroxy-2,3,4,5-tetrahydrodipicolinate + NADH + H+ (R04198, EC 1.17.1.8). Catalysed by 4-hydroxy-tetrahydrodipicolinate reductase: Cyagr_0791.
- 2,3,4,5-Tetrahydrodipicolinate <=> (2S,4S)-4-Hydroxy-2,3,4,5-tetrahydrodipicolinate. 2,3,4,5-Tetrahydrodipicolinate + NADP+ + H2O <=> (2S,4S)-4-Hydroxy-2,3,4,5-tetrahydrodipicolinate + NADPH + H+ (R04199, EC 1.17.1.8). Catalysed by 4-hydroxy-tetrahydrodipicolinate reductase: Cyagr_0791.
- Protoanemonin <=> cis-Acetylacrylate. Protoanemonin + H2O <=> cis-Acetylacrylate (R05510, EC 3.1.1.45). Catalysed by carboxymethylenebutenolidase: Cyagr_2007, Cyagr_2245.
- N-Succinyl-LL-2,6-diaminoheptanedioate <=> N-Succinyl-2-L-amino-6-oxoheptanedioate. N-Succinyl-LL-2,6-diaminoheptanedioate + 2-Oxoglutarate <=> N-Succinyl-2-L-amino-6-oxoheptanedioate + L-Glutamate (R04475, EC 2.6.1.17). Catalysed by acetylornithine/N-succinyldiaminopimelate aminotransferase: Cyagr_1339.
- cis-4-Carboxymethylenebut-2-en-4-olide <=> 2-Maleylacetate. cis-4-Carboxymethylenebut-2-en-4-olide + H2O <=> 2-Maleylacetate (R03893, EC 3.1.1.45). Catalysed by carboxymethylenebutenolidase: Cyagr_2007, Cyagr_2245.
- Chloroacetaldehyde <=> Chloroacetic acid. Chloroacetaldehyde + NAD+ + H2O <=> Chloroacetic acid + NADH + H+ (R05286, EC 1.2.1.3). Catalysed by aldehyde dehydrogenase (NAD+): Cyagr_2982.
- trans-3-Chloro-2-propene-1-ol <=> trans-3-Chloroallyl aldehyde. trans-3-Chloro-2-propene-1-ol + NAD+ <=> trans-3-Chloroallyl aldehyde + NADH + H+ (R05233, EC 1.1.1.1). Catalysed by S-(hydroxymethyl)glutathione dehydrogenase / alcohol dehydrogenase: Cyagr_0584; alcohol dehydrogenase, propanol-preferring: Cyagr_1908.
- trans-3-Chloroallyl aldehyde <=> trans-3-Chloroacrylic acid. trans-3-Chloroallyl aldehyde + H2O <=> trans-3-Chloroacrylic acid + 2 H+ (R05237, EC 1.2.1.3). Catalysed by aldehyde dehydrogenase (NAD+): Cyagr_2982.
- cis-3-Chloro-2-propene-1-ol <=> cis-3-Chloroallyl aldehyde. cis-3-Chloro-2-propene-1-ol + NAD+ <=> cis-3-Chloroallyl aldehyde + NADH + H+ (R05234, EC 1.1.1.1). Catalysed by S-(hydroxymethyl)glutathione dehydrogenase / alcohol dehydrogenase: Cyagr_0584; alcohol dehydrogenase, propanol-preferring: Cyagr_1908.
- cis-3-Chloroallyl aldehyde <=> cis-3-Chloroacrylic acid. cis-3-Chloroallyl aldehyde + H2O <=> cis-3-Chloroacrylic acid + 2 H+ (R05238, EC 1.2.1.3). Catalysed by aldehyde dehydrogenase (NAD+): Cyagr_2982.
- cis-2-Chloro-4-carboxymethylenebut-2-en-1,4-olide <=> 2-Chloromaleylacetate. cis-2-Chloro-4-carboxymethylenebut-2-en-1,4-olide + H2O <=> 2-Chloromaleylacetate (R05511, EC 3.1.1.45). Catalysed by carboxymethylenebutenolidase: Cyagr_2007, Cyagr_2245.
- trans-4-Carboxymethylenebut-2-en-4-olide <=> 2-Maleylacetate. trans-4-Carboxymethylenebut-2-en-4-olide + H2O <=> 2-Maleylacetate (R06838, EC 3.1.1.45). Catalysed by carboxymethylenebutenolidase: Cyagr_2007, Cyagr_2245.
- 2,5-Dichloro-carboxymethylenebut-2-en-4-olide <=> 2,5-Dichloro-4-oxohex-2-enedioate. 2,5-Dichloro-carboxymethylenebut-2-en-4-olide + H2O <=> 2,5-Dichloro-4-oxohex-2-enedioate (R06835, EC 3.1.1.45). Catalysed by carboxymethylenebutenolidase: Cyagr_2007, Cyagr_2245.
- 1-Hydroxymethylnaphthalene <=> 1-Naphthaldehyde. 1-Hydroxymethylnaphthalene + NAD+ <=> 1-Naphthaldehyde + NADH + H+ (R06917, EC 1.1.1.1). Catalysed by S-(hydroxymethyl)glutathione dehydrogenase / alcohol dehydrogenase: Cyagr_0584; alcohol dehydrogenase, propanol-preferring: Cyagr_1908.
- (2-Naphthyl)methanol <=> 2-Naphthaldehyde. (2-Naphthyl)methanol + NAD+ <=> 2-Naphthaldehyde + NADH + H+ (R06927, EC 1.1.1.1). Catalysed by S-(hydroxymethyl)glutathione dehydrogenase / alcohol dehydrogenase: Cyagr_0584; alcohol dehydrogenase, propanol-preferring: Cyagr_1908.
- Phenylacetonitrile <=> Phenylacetic acid. Phenylacetonitrile + 2 H2O <=> Phenylacetic acid + Ammonia (R07855, EC 3.5.5.1). Catalysed by nitrilase: Cyagr_1964.
- Benzonitrile <=> Benzoate. Benzonitrile + 2 H2O <=> Benzoate + Ammonia (R05591, EC 3.5.5.1). Catalysed by nitrilase: Cyagr_1964.
- Trinitrotoluene <=> 4-Hydroxylamino-2,6-dinitrotoluene. Trinitrotoluene + 2 NADPH + 2 H+ <=> 4-Hydroxylamino-2,6-dinitrotoluene + 2 NADP+ + H2O (R08014, EC 1.-.-.-). Catalysed by N-ethylmaleimide reductase: Cyagr_1008.
- Trinitrotoluene <=> 4-Hydroxylamino-2,6-dinitrotoluene. Trinitrotoluene + 2 NADH + 2 H+ <=> 4-Hydroxylamino-2,6-dinitrotoluene + 2 NAD+ + H2O (R08017, EC 1.-.-.-). Catalysed by N-ethylmaleimide reductase: Cyagr_1008.
- Trinitrotoluene <=> 2-Hydroxylamino-4,6-dinitrotoluene. Trinitrotoluene + 2 NADH + 2 H+ <=> 2-Hydroxylamino-4,6-dinitrotoluene + 2 NAD+ + H2O (R08042, EC 1.-.-.-). Catalysed by N-ethylmaleimide reductase: Cyagr_1008.
- Nerol <=> cis-Citral. Nerol + NADP+ <=> cis-Citral + NADPH + H+ (R08083, EC 1.1.1.183). Catalysed by alcohol/geraniol dehydrogenase (NADP+): Cyagr_1734.
- 5-Fluoromuconolactone <=> 2-Maleylacetate. 5-Fluoromuconolactone + H2O <=> 2-Maleylacetate + Hydrofluoric acid (R08120, EC 3.1.1.45). Catalysed by carboxymethylenebutenolidase: Cyagr_2007, Cyagr_2245.
- 4-Fluoromuconolactone <=> 2-Maleylacetate. 4-Fluoromuconolactone + H2O <=> 2-Maleylacetate + Hydrofluoric acid (R08121, EC 3.1.1.45). Catalysed by carboxymethylenebutenolidase: Cyagr_2007, Cyagr_2245.
- 2,3,5-Trichlorodienelactone <=> 2,3,5-Trichloromaleylacetate. 2,3,5-Trichlorodienelactone + H2O <=> 2,3,5-Trichloromaleylacetate (R09136, EC 3.1.1.45). Catalysed by carboxymethylenebutenolidase: Cyagr_2007, Cyagr_2245.
- 3-Chloro-2-methyldienelactone <=> 3-Chloro-2-methylmaleylacetate. 3-Chloro-2-methyldienelactone + H2O <=> 3-Chloro-2-methylmaleylacetate (R09220, EC 3.1.1.45). Catalysed by carboxymethylenebutenolidase: Cyagr_2007, Cyagr_2245.
- 2-Chloro-5-methyl-cis-dienelactone <=> 2-Chloro-5-methylmaleylacetate. 2-Chloro-5-methyl-cis-dienelactone + H2O <=> 2-Chloro-5-methylmaleylacetate (R09222, EC 3.1.1.45). Catalysed by carboxymethylenebutenolidase: Cyagr_2007, Cyagr_2245.

Modules complete in this genome
- Pentose phosphate pathway (Pentose phosphate cycle) (M00004)
- Pentose phosphate pathway, oxidative phase, glucose-6P => ribulose-5P (M00006)
- Pentose phosphate pathway, non-oxidative phase, fructose-6P => ribose-5P (M00007)
- Assimilatory sulfate reduction, sulfate => H2S (M00176)
- Assimilatory nitrate reduction, nitrate => ammonia (M00531)
- Reductive pentose phosphate cycle (Calvin cycle) (M00165)
